Lactobacillus plantarum strain MPL16 (Tjmoutinho/Lactobacillus): superpathway of chorismate metabolism
Organism: Lactiplantibacillus plantarum
3 reactions and 2 genes.
The model file names no subsystems; reactions are grouped by the subsystem or pathway that their identifiers have in BiGG, VMH, KEGG or MetaCyc, so a group may be only a fragment of its pathway.

1. GTP 7,8-8,9-dihydrolase (rxn00299_c), EC 3.5.4.16
   H2O + GTP => Formate + H+ + 7,8-Dihydroneopterin 3'-triphosphate  (cytosol)
   Genes: 1590_._267_._peg_._169 or 1590_._267_._peg_._1604

2. 1,4-dihydroxy-2-naphthoate octaprenyltransferase (rxn08333_c), EC 2.5.1.74
   1-4-Dihydroxy-2-naphthoate + Farnesylfarnesylgeraniol => CO2 + PPi + 2-Demethylmenaquinol 8  (cytosol)

3. S-adenosylmethione:2-demthylmenaquinole methyltransferase (menaquinone 8) (rxn08130_c), EC 2.1.1.163
   S-Adenosyl-L-methionine + 2-Demethylmenaquinol 8 => S-Adenosyl-homocysteine + H+ + Menaquinol 8  (cytosol)